One subsystem of BT (cumbof/muODE), a genome-scale metabolic model of an organism or community that the file does not name: 18 reactions and 3 genes.

1. Ethanol:NAD+ oxidoreductase, EC 1.1.1.1
   NAD + Ethanol <=> H+ + NADH + Acetaldehyde  (cytosol)
   Genes: CP092641_1_1662
   KEGG R00754; MetaNetX MNXR95725

2. Glycerol:NAD+ oxidoreductase, EC 1.1.1.21
   NAD + Glycerol <=> H+ + NADH + D-Glyceraldehyde  (cytosol)
   Genes: CP092641_1_1662 or CP092641_1_4116 or CP092641_1_533
   KEGG R01036; MetaNetX MNXR95709

3. Retinol:NAD+ oxidoreductase, EC 1.1.1.1
   NAD + Retinol <=> H+ + NADH + Retinal  (cytosol)
   Genes: CP092641_1_1662
   KEGG R02124; MetaNetX MNXR103439

4. (R)-Mevalonate:NAD+ oxidoreductase, EC 1.1.1.1
   NADH + Mevaldate => NAD + Mevalonic acid  (cytosol)
   Genes: CP092641_1_1662
   KEGG R02246; MetaNetX MNXR107403

5. Propane-1,3-diol:NAD+ 1-oxidoreductase, EC 1.1.1.1
   H+ + NADH + Propanal <=> NAD + Optal  (cytosol)
   Genes: CP092641_1_1662
   KEGG R02377; MetaNetX MNXR95727

6. Phenylethylalcohol:NAD+ oxidoreductase, EC 1.1.1.1
   NAD + 2-phenylethanol <=> H+ + NADH + alpha-Tolualdehyde  (cytosol)
   Genes: CP092641_1_1662
   KEGG R02611; MetaNetX MNXR95722

7. 4-Hydroxyphenylethanol:NAD+ oxidoreductase, EC 1.1.1.1
   NAD + Tyrosol <=> H+ + NADH + 4-Hydroxyphenylacetaldehyde  (cytosol)
   Genes: CP092641_1_1662
   KEGG R04304; MetaNetX MNXR108795

8. rxn03282, EC 1.1.1.1
   NAD + 5beta-Cholestane-3alpha,7alpha,26-triol <=> H+ + NADH + 3alpha,7alpha-Dihydroxy-5beta-cholestan-26-al  (cytosol)
   Genes: CP092641_1_1662
   KEGG R04805; MetaNetX MNXR109129

9. 3,4-Dihydroxyphenylethyleneglycol:NAD+ oxidoreductase, EC 1.1.1.1
   NAD + 3,4-Dihydroxyphenylethyleneglycol <=> H+ + NADH + 3,4-Dihydroxymandelaldehyde  (cytosol)
   Genes: CP092641_1_1662
   KEGG R04880; MetaNetX MNXR94833

10. 3-Methylbutanol:NAD(P) oxidoreductase, EC 1.1.1.1
   NAD + Isoamyl alcohol <=> H+ + NADH + 3-Methylbutanal  (cytosol)
   Genes: CP092641_1_1662
   MetaNetX MNXR95720

11. 1-hydroxymethylnaphthalene:NAD+ oxidoreductase, EC 1.1.1.1
   NAD + 1-Naphthalenemethanol <=> H+ + NADH + 1-Naphthaldehyde  (cytosol)
   Genes: CP092641_1_1662
   KEGG R06917; MetaNetX MNXR110642

12. (2-naphthyl)methanol:NAD+ oxidoreductase, EC 1.1.1.1
   NAD + (2-Naphthyl)methanol <=> H+ + NADH + 2-Naphthaldehyde  (cytosol)
   Genes: CP092641_1_1662
   KEGG R06927; MetaNetX MNXR110652

13. Trichloroethanol:NAD+ oxidoreductase, EC 1.1.1.1
   H+ + NADH + Chloral hydrate => H2O + NAD + Trichloroethanol  (cytosol)
   Genes: CP092641_1_1662
   KEGG R07105; MetaNetX MNXR110813

14. alcophosphamide:NAD+ oxidoreductase, EC 1.1.1.1
   H+ + NADH + Aldophosphamide <=> NAD + Alcophosphamide  (cytosol)
   Genes: CP092641_1_1662
   KEGG R08281; MetaNetX MNXR111836

15. 2-phenyl-1,3-propanediol monocarbamate:NAD+ oxidoreductase, EC 1.1.1.1
   NAD + 2-Phenyl-1,3-propanediol monocarbamate <=> H+ + NADH + 3-Carbamoyl-2-phenylpropionaldehyde  (cytosol)
   Genes: CP092641_1_1662
   KEGG R08306; MetaNetX MNXR111858

16. 4-hydroxy-5-phenyltetrahydro-1,3-oxazin-2-one:NAD+ oxidoreductase, EC 1.1.1.1
   NAD + 4-Hydroxy-5-phenyltetrahydro-1,3-oxazin-2-one <=> H+ + NADH + 5-Phenyl-1,3-oxazinane-2,4-dione  (cytosol)
   Genes: CP092641_1_1662
   KEGG R08310; MetaNetX MNXR111862

17. trans-3-Chloro-2-propene-1-ol:NAD+ oxidoreductase, EC 1.1.1.1
   NAD + trans-3-Chloro-2-propene-1-ol <=> H+ + NADH + 3-Chloroallyl aldehyde  (cytosol)
   Genes: CP092641_1_1662
   KEGG R05233; MetaNetX MNXR109409

18. cis-3-Chloro-2-propene-1-ol:NAD+ oxidoreductase, EC 1.1.1.1
   NAD + cis-3-Chloro-2-propene-1-ol <=> H+ + NADH + cis-3-Chloroallyl aldehyde  (cytosol)
   Genes: CP092641_1_1662
   KEGG R05234; MetaNetX MNXR109410

Genes: CP092641_1_1662, CP092641_1_4116, CP092641_1_533

Subsystem: ethanol degradation I